One subsystem of AGORA2 Ruminococcaceae nov ERR2221393, a genome-scale metabolic model of Ruminococcaceae nov ERR2221393, version 2.01: 87 reactions and 7 genes.

1. 3-oxoacyl-[acyl-carrier-protein] synthase (n-C10:0), EC 2.3.1.41
   H+ + Malonyl-[acyl-carrier protein] + Octanoyl-ACP (n-C8:0ACP) => 3-Oxodecanoyl-[acyl-carrier protein] + acyl carrier protein + CO2  (cytosol)
   Genes: ERR2221393.contigs.RAST.CDS.369 and ERR2221393.contigs.RAST.CDS.374

2. 3-oxoacyl-[acyl-carrier-protein] reductase (n-C10:0), EC 1.1.1.100
   3-Oxodecanoyl-[acyl-carrier protein] + H+ + NADPH <=> (R)-3-Hydroxydecanoyl-[acyl-carrier protein] + NADP+  (cytosol)
   Genes: ERR2221393.contigs.RAST.CDS.2252 or ERR2221393.contigs.RAST.CDS.370 or ERR2221393.contigs.RAST.CDS.287

3. 10-methyl-undecanoyl-ACPmalonyl-[acyl-carrier-protein] C-acyltransferase (decarboxylating), EC 2.3.1.41
   10-methyl-undecanoyl-ACP + H+ + Malonyl-[acyl-carrier protein] => 12-methyl-3-oxo-tridecanoyl-ACP + acyl carrier protein + CO2  (cytosol)
   Genes: ERR2221393.contigs.RAST.CDS.369 and ERR2221393.contigs.RAST.CDS.374

4. 12-methyl-3-oxo-tridecanoyl-ACPNADP+ oxidoreductase, EC 1.1.1.100
   12-methyl-3-oxo-tridecanoyl-ACP + H+ + NADPH <=> 12-methyl-3-hydroxy-tridecanoyl-ACP + NADP+  (cytosol)
   Genes: ERR2221393.contigs.RAST.CDS.2252 or ERR2221393.contigs.RAST.CDS.287 or ERR2221393.contigs.RAST.CDS.370

5. 3-oxoacyl-[acyl-carrier-protein] synthase (n-C12:0), EC 2.3.1.41
   Decanoyl-ACP (n-C10:0ACP) + H+ + Malonyl-[acyl-carrier protein] => 3-Oxododecanoyl-[acyl-carrier protein] + acyl carrier protein + CO2  (cytosol)
   Genes: ERR2221393.contigs.RAST.CDS.374 and ERR2221393.contigs.RAST.CDS.369

6. 3-oxoacyl-[acyl-carrier-protein] reductase (n-C12:0), EC 1.1.1.100
   3-Oxododecanoyl-[acyl-carrier protein] + H+ + NADPH <=> (R)-3-Hydroxydodecanoyl-[acyl-carrier protein] + NADP+  (cytosol)
   Genes: ERR2221393.contigs.RAST.CDS.287 or ERR2221393.contigs.RAST.CDS.370 or ERR2221393.contigs.RAST.CDS.2252

7. 12-methyl-tridecanoyl-ACPmalonyl-[acyl-carrier-protein] C-acyltransferase (decarboxylating), EC 2.3.1.41
   12-methyl-tridecanoyl-ACP + H+ + Malonyl-[acyl-carrier protein] => 14-methyl-3-oxo-pentadecanoyl-ACP + acyl carrier protein + CO2  (cytosol)
   Genes: ERR2221393.contigs.RAST.CDS.374 and ERR2221393.contigs.RAST.CDS.369

8. 14-methyl-3-oxo-pentadecanoyl-ACPNADP+ oxidoreductase, EC 1.1.1.100
   14-methyl-3-oxo-pentadecanoyl-ACP + H+ + NADPH <=> 14-methyl-3-hydroxy-pentadecanoyl-ACP + NADP+  (cytosol)
   Genes: ERR2221393.contigs.RAST.CDS.287 or ERR2221393.contigs.RAST.CDS.370 or ERR2221393.contigs.RAST.CDS.2252

9. 3-oxoacyl-[acyl-carrier-protein] synthase (n-C14:0), EC 2.3.1.41
   Dodecanoyl-ACP (n-C12:0ACP) + H+ + Malonyl-[acyl-carrier protein] => 3-Oxotetradecanoyl-[acyl-carrier protein] + acyl carrier protein + CO2  (cytosol)
   Genes: ERR2221393.contigs.RAST.CDS.369 and ERR2221393.contigs.RAST.CDS.374

10. 3-oxoacyl-[acyl-carrier-protein] reductase (n-C14:0), EC 1.1.1.100
   3-Oxotetradecanoyl-[acyl-carrier protein] + H+ + NADPH <=> (R)-3-Hydroxytetradecanoyl-[acyl-carrier protein] + NADP+  (cytosol)
   Genes: ERR2221393.contigs.RAST.CDS.2252 or ERR2221393.contigs.RAST.CDS.370 or ERR2221393.contigs.RAST.CDS.287

11. 3-oxoacyl-[acyl-carrier-protein] synthase (n-C16:0), EC 2.3.1.41
   H+ + Malonyl-[acyl-carrier protein] + Myristoyl-ACP (n-C14:0ACP) => 3-Oxohexadecanoyl-[acyl-carrier protein] + acyl carrier protein + CO2  (cytosol)
   Genes: ERR2221393.contigs.RAST.CDS.369 and ERR2221393.contigs.RAST.CDS.374

12. 3-oxoacyl-[acyl-carrier-protein] reductase (n-C16:0), EC 1.1.1.100
   3-Oxohexadecanoyl-[acyl-carrier protein] + H+ + NADPH <=> R-3-hydroxypalmitoyl-[acyl-carrier protein] + NADP+  (cytosol)
   Genes: ERR2221393.contigs.RAST.CDS.287 or ERR2221393.contigs.RAST.CDS.370 or ERR2221393.contigs.RAST.CDS.2252

13. 3-oxoacyl-[acyl-carrier-protein] synthase (n-C18:0), EC 2.3.1.41
   H+ + Malonyl-[acyl-carrier protein] + Palmitoyl-ACP (n-C16:0ACP) => 3-Oxooctadecanoyl-[acyl-carrier protein] + acyl carrier protein + CO2  (cytosol)
   Genes: ERR2221393.contigs.RAST.CDS.374 and ERR2221393.contigs.RAST.CDS.369

14. 3-oxoacyl-[acyl-carrier-protein] reductase (n-C18:0), EC 1.1.1.100
   3-Oxooctadecanoyl-[acyl-carrier protein] + H+ + NADPH <=> (R)-3-Hydroxyoctadecanoyl-[acyl-carrier protein] + NADP+  (cytosol)
   Genes: ERR2221393.contigs.RAST.CDS.2252 or ERR2221393.contigs.RAST.CDS.287 or ERR2221393.contigs.RAST.CDS.370

15. 2-methylpropionyl-ACPmalonyl-[acyl-carrier-protein] C-acyltransferase (decarboxylating), EC 2.3.1.41
   2-methylpropionyl-ACP,isobutyryl-ACP + H+ + Malonyl-[acyl-carrier protein] => 4-methyl-3-oxo-pentanoyl-ACP + acyl carrier protein + CO2  (cytosol)
   Genes: ERR2221393.contigs.RAST.CDS.369 and ERR2221393.contigs.RAST.CDS.374

16. 4-methyl-3-oxo-pentanoyl-ACPNADP+ oxidoreductase, EC 1.1.1.100
   4-methyl-3-oxo-pentanoyl-ACP + H+ + NADPH <=> 4-methyl-3-hydroxy-pentanoyl-ACP + NADP+  (cytosol)
   Genes: ERR2221393.contigs.RAST.CDS.2252 or ERR2221393.contigs.RAST.CDS.370 or ERR2221393.contigs.RAST.CDS.287

17. 3-methylbutanoyl-ACPmalonyl-[acyl-carrier-protein] C-acyltransferase (decarboxylating), EC 2.3.1.41
   3-methylbutanoyl-ACP,isovaleryl-ACP + H+ + Malonyl-[acyl-carrier protein] => 5-methyl-3-oxo-hexanoyl-ACP + acyl carrier protein + CO2  (cytosol)
   Genes: ERR2221393.contigs.RAST.CDS.369 and ERR2221393.contigs.RAST.CDS.374

18. 5-methyl-3-oxo-hexanoyl-ACPNADP+ oxidoreductase, EC 1.1.1.100
   5-methyl-3-oxo-hexanoyl-ACP + H+ + NADPH <=> 5-methyl-3-hydroxy-hexanoyl-ACP + NADP+  (cytosol)
   Genes: ERR2221393.contigs.RAST.CDS.370 or ERR2221393.contigs.RAST.CDS.287 or ERR2221393.contigs.RAST.CDS.2252

19. 5-methyl-3-hydroxy-hexanoyl-ACP hydro-lyase, EC 4.2.1.59
   5-methyl-3-hydroxy-hexanoyl-ACP => 5-methyl-trans-hex-2-enoyl-ACP + H2O  (cytosol)

20. 5mthex2eACP[c][e]:nad[c]P+ oxidoreductase (A-specific), EC 1.3.1.10
   5-methyl-trans-hex-2-enoyl-ACP + H+ + NADPH => 5-methyl-hexanoyl-ACP + NADP+  (cytosol)

21. 5-methyl-hexanoyl-ACPmalonyl-[acyl-carrier-protein] C-acyltransferase (decarboxylating), EC 2.3.1.41
   5-methyl-hexanoyl-ACP + H+ + Malonyl-[acyl-carrier protein] => 7-methyl-3-oxo-octanoyl-ACP + acyl carrier protein + CO2  (cytosol)
   Genes: ERR2221393.contigs.RAST.CDS.374 and ERR2221393.contigs.RAST.CDS.369

22. 7-methyl-3-oxo-octanoyl-ACPNADP+ oxidoreductase, EC 1.1.1.100
   7-methyl-3-oxo-octanoyl-ACP + H+ + NADPH <=> 7-methyl-3-hydroxy-octanoyl-ACP + NADP+  (cytosol)
   Genes: ERR2221393.contigs.RAST.CDS.2252 or ERR2221393.contigs.RAST.CDS.287 or ERR2221393.contigs.RAST.CDS.370

23. 7-methyl-3-hydroxy-octanoyl-ACP hydro-lyase, EC 4.2.1.59
   7-methyl-3-hydroxy-octanoyl-ACP => 7-methyl-trans-oct-2-enoyl-ACP + H2O  (cytosol)

24. 7mtoct2eACP[c][e]:nad[c]P+ oxidoreductase (A-specific), EC 1.3.1.10
   7-methyl-trans-oct-2-enoyl-ACP + H+ + NADPH => 7-methyl-octanoyl-ACP + NADP+  (cytosol)

25. 7-methyl-octanoyl-ACPmalonyl-[acyl-carrier-protein] C-acyltransferase (decarboxylating), EC 2.3.1.41
   7-methyl-octanoyl-ACP + H+ + Malonyl-[acyl-carrier protein] => 9-methyl-3-oxo-decanoyl-ACP + acyl carrier protein + CO2  (cytosol)
   Genes: ERR2221393.contigs.RAST.CDS.369 and ERR2221393.contigs.RAST.CDS.374

26. 9-methyl-3-oxo-decanoyl-ACPNADP+ oxidoreductase, EC 1.1.1.100
   9-methyl-3-oxo-decanoyl-ACP + H+ + NADPH <=> 9-methyl-3-hydroxy-decanoyl-ACP + NADP+  (cytosol)
   Genes: ERR2221393.contigs.RAST.CDS.370 or ERR2221393.contigs.RAST.CDS.287 or ERR2221393.contigs.RAST.CDS.2252

27. 9-methyl-3-hydroxy-decanoyl-ACP hydro-lyase, EC 4.2.1.59
   9-methyl-3-hydroxy-decanoyl-ACP => 9-methyl-trans-dec-2-enoyl-ACP + H2O  (cytosol)

28. 9-methyl-trans-dec-2-enoyl-ACPNAD+ oxidoreductase (A-specific), EC 1.3.1.9
   9-methyl-trans-dec-2-enoyl-ACP + H+ + NADH => 9-methyl-decanoyl-ACP + NAD+  (cytosol)

29. 9-methyl-decanoyl-ACPmalonyl-[acyl-carrier-protein] C-acyltransferase (decarboxylating), EC 2.3.1.41
   9-methyl-decanoyl-ACP + H+ + Malonyl-[acyl-carrier protein] => 11-methyl-3-oxo-dodecanoyl-ACP + acyl carrier protein + CO2  (cytosol)
   Genes: ERR2221393.contigs.RAST.CDS.369 and ERR2221393.contigs.RAST.CDS.374

30. 11-methyl-3-oxo-dodecanoyl-ACPNADP+ oxidoreductase, EC 1.1.1.100
   11-methyl-3-oxo-dodecanoyl-ACP + H+ + NADPH <=> 11-methyl-3-hydroxy-dodecanoyl-ACP + NADP+  (cytosol)
   Genes: ERR2221393.contigs.RAST.CDS.370 or ERR2221393.contigs.RAST.CDS.287 or ERR2221393.contigs.RAST.CDS.2252

31. 11-methyl-3-hydroxy-dodecanoyl-ACP hydro-lyase, EC 4.2.1.59
   11-methyl-3-hydroxy-dodecanoyl-ACP => 11-methyl-trans-dodec-2-enoyl-ACP + H2O  (cytosol)

32. 11-methyl-trans-dodec-2-enoyl-ACPNAD+ oxidoreductase (A-specific), EC 1.3.1.9
   11-methyl-trans-dodec-2-enoyl-ACP + H+ + NADH => 11-methyl-dodecanoyl-ACP + NAD+  (cytosol)

33. 11-methyl-dodecanoyl-ACPmalonyl-[acyl-carrier-protein] C-acyltransferase (decarboxylating), EC 2.3.1.41
   11-methyl-dodecanoyl-ACP + H+ + Malonyl-[acyl-carrier protein] => 13-methyl-3-oxo-tetra-decanoyl-ACP + acyl carrier protein + CO2  (cytosol)
   Genes: ERR2221393.contigs.RAST.CDS.369 and ERR2221393.contigs.RAST.CDS.374

34. 13-methyl-3-oxo-tetra-decanoyl-ACPNADP+ oxidoreductase, EC 1.1.1.100
   13-methyl-3-oxo-tetra-decanoyl-ACP + H+ + NADPH <=> 13-methyl-3-hydroxy-tetra-decanoyl-ACP + NADP+  (cytosol)
   Genes: ERR2221393.contigs.RAST.CDS.370 or ERR2221393.contigs.RAST.CDS.287 or ERR2221393.contigs.RAST.CDS.2252

35. 13-methyl-3-hydroxy-tetra-decanoyl-ACP hydro-lyase, EC 4.2.1.59
   13-methyl-3-hydroxy-tetra-decanoyl-ACP => 13-methyl-trans-tetra-dec-2-enoyl-ACP + H2O  (cytosol)

36. 13-methyl-trans-tetra-dec-2-enoyl-ACPNAD+ oxidoreductase (A-specific), EC 1.3.1.9
   13-methyl-trans-tetra-dec-2-enoyl-ACP + H+ + NADH => 13-methyl-tetra-decanoyl-ACP + NAD+  (cytosol)

37. 13-methyl-tetra-decanoyl-ACPmalonyl-[acyl-carrier-protein] C-acyltransferase (decarboxylating), EC 2.3.1.41
   13-methyl-tetra-decanoyl-ACP + H+ + Malonyl-[acyl-carrier protein] => 15-methyl-3-oxo-hexa-decanoyl-ACP + acyl carrier protein + CO2  (cytosol)
   Genes: ERR2221393.contigs.RAST.CDS.374 and ERR2221393.contigs.RAST.CDS.369

38. 15-methyl-3-oxo-hexa-decanoyl-ACPNADP+ oxidoreductase, EC 1.1.1.100
   15-methyl-3-oxo-hexa-decanoyl-ACP + H+ + NADPH <=> 15-methyl-3-hydroxy-hexa-decanoyl-ACP + NADP+  (cytosol)
   Genes: ERR2221393.contigs.RAST.CDS.2252 or ERR2221393.contigs.RAST.CDS.287 or ERR2221393.contigs.RAST.CDS.370

39. 15-methyl-3-hydroxy-hexa-decanoyl-ACP hydro-lyase, EC 4.2.1.59
   15-methyl-3-hydroxy-hexa-decanoyl-ACP => 15-methyl-trans-hexa-dec-2-enoyl-ACP + H2O  (cytosol)

40. 15mtpalm2eACP[c][e]:nad[c]P+ oxidoreductase (A-specific), EC 1.3.1.10
   15-methyl-trans-hexa-dec-2-enoyl-ACP + H+ + NADPH => 15-methyl-hexa-decanoyl-ACP + NADP+  (cytosol)

41. 4-methyl-3-oxo-hexanoyl-ACPmalonyl-[acyl-carrier-protein] C-acyltransferase (decarboxylating), EC 2.3.1.41
   2-methylbutanoyl-ACP,2-methylbutyryl-ACP + H+ + Malonyl-[acyl-carrier protein] => 4-methyl-3-oxo-hexanoyl-ACP + acyl carrier protein + CO2  (cytosol)
   Genes: ERR2221393.contigs.RAST.CDS.369 and ERR2221393.contigs.RAST.CDS.374

42. 4-methyl-3-oxo-hexanoyl-ACPNADP+ oxidoreductase, EC 1.1.1.100
   4-methyl-3-oxo-hexanoyl-ACP + H+ + NADPH <=> 4-methyl-3-hydroxy-hexanoyl-ACP + NADP+  (cytosol)
   Genes: ERR2221393.contigs.RAST.CDS.370 or ERR2221393.contigs.RAST.CDS.287 or ERR2221393.contigs.RAST.CDS.2252

43. 4-methyl-3-hydroxy-hexanoyl-ACP hydro-lyase, EC 4.2.1.59
   4-methyl-3-hydroxy-hexanoyl-ACP => 4-methyl-trans-hex-2-enoyl-ACP + H2O  (cytosol)

44. 4mthex2eACP[c][e]:nad[c]P+ oxidoreductase (A-specific), EC 1.3.1.10
   4-methyl-trans-hex-2-enoyl-ACP + H+ + NADPH => 4-methyl-hexanoyl-ACP + NADP+  (cytosol)

45. 4-methyl-hexanoyl-ACPmalonyl-[acyl-carrier-protein] C-acyltransferase (decarboxylating), EC 2.3.1.41
   4-methyl-hexanoyl-ACP + H+ + Malonyl-[acyl-carrier protein] => 6-methyl-3-oxo-octanoyl-ACP + acyl carrier protein + CO2  (cytosol)
   Genes: ERR2221393.contigs.RAST.CDS.369 and ERR2221393.contigs.RAST.CDS.374

46. 6-methyl-3-oxo-octanoyl-ACPNADP+ oxidoreductase, EC 1.1.1.100
   6-methyl-3-oxo-octanoyl-ACP + H+ + NADPH <=> 6-methyl-3-hydroxy-octanoyl-ACP + NADP+  (cytosol)
   Genes: ERR2221393.contigs.RAST.CDS.2252 or ERR2221393.contigs.RAST.CDS.287 or ERR2221393.contigs.RAST.CDS.370

47. 6-methyl-3-hydroxy-octanoyl-ACP hydro-lyase, EC 4.2.1.59
   6-methyl-3-hydroxy-octanoyl-ACP => 6-methyl-trans-oct-2-enoyl-ACP + H2O  (cytosol)

48. 6-methyl-trans-oct-2-enoyl-ACPNAD+ oxidoreductase (A-specific), EC 1.3.1.9
   6-methyl-trans-oct-2-enoyl-ACP + H+ + NADH => 6-methyl-octanoyl-ACP + NAD+  (cytosol)

49. 6-methyl-octanoyl-ACPmalonyl-[acyl-carrier-protein] C-acyltransferase (decarboxylating), EC 2.3.1.41
   6-methyl-octanoyl-ACP + H+ + Malonyl-[acyl-carrier protein] => 8-methyl-3-oxo-decanoyl-ACP + acyl carrier protein + CO2  (cytosol)
   Genes: ERR2221393.contigs.RAST.CDS.374 and ERR2221393.contigs.RAST.CDS.369

50. 8-methyl-3-oxo-decanoyl-ACPNADP+ oxidoreductase, EC 1.1.1.100
   8-methyl-3-oxo-decanoyl-ACP + H+ + NADPH <=> 8-methyl-3-hydroxy-decanoyl-ACP + NADP+  (cytosol)
   Genes: ERR2221393.contigs.RAST.CDS.370 or ERR2221393.contigs.RAST.CDS.287 or ERR2221393.contigs.RAST.CDS.2252

51. 8-methyl-3-hydroxy-decanoyl-ACP hydro-lyase, EC 4.2.1.59
   8-methyl-3-hydroxy-decanoyl-ACP => 8-methyl-trans-dec-2-enoyl-ACP + H2O  (cytosol)

52. 8-methyl-trans-dec-2-enoyl-ACPNAD+ oxidoreductase (A-specific), EC 1.3.1.9
   8-methyl-trans-dec-2-enoyl-ACP + H+ + NADH => 8-methyl-decanoyl-ACP + NAD+  (cytosol)

53. 8-methyl-decanoyl-ACPmalonyl-[acyl-carrier-protein] C-acyltransferase (decarboxylating), EC 2.3.1.41
   8-methyl-decanoyl-ACP + H+ + Malonyl-[acyl-carrier protein] => 10-methyl-3-oxo-dodecanoyl-ACP + acyl carrier protein + CO2  (cytosol)
   Genes: ERR2221393.contigs.RAST.CDS.374 and ERR2221393.contigs.RAST.CDS.369

54. 10-methyl-3-oxo-dodecanoyl-ACPNADP+ oxidoreductase, EC 1.1.1.100
   10-methyl-3-oxo-dodecanoyl-ACP + H+ + NADPH <=> 10-methyl-3-hydroxy-dodecanoyl-ACP + NADP+  (cytosol)
   Genes: ERR2221393.contigs.RAST.CDS.287 or ERR2221393.contigs.RAST.CDS.370 or ERR2221393.contigs.RAST.CDS.2252

55. 10-methyl-3-hydroxy-dodecanoyl-ACP hydro-lyase, EC 4.2.1.59
   10-methyl-3-hydroxy-dodecanoyl-ACP => 10-methyl-trans-dodec-2-enoyl-ACP + H2O  (cytosol)

56. 10mtddec2eACP[c][e]:nad[c]P+ oxidoreductase (A-specific), EC 1.3.1.10
   10-methyl-trans-dodec-2-enoyl-ACP + H+ + NADPH => 10-methyl-dodecanoyl-ACP + NADP+  (cytosol)

57. 10-methyl-dodecanoyl-ACPmalonyl-[acyl-carrier-protein] C-acyltransferase (decarboxylating), EC 2.3.1.41
   10-methyl-dodecanoyl-ACP + H+ + Malonyl-[acyl-carrier protein] => 12-methyl-3-oxo-tetra-decanoyl-ACP + acyl carrier protein + CO2  (cytosol)
   Genes: ERR2221393.contigs.RAST.CDS.369 and ERR2221393.contigs.RAST.CDS.374

58. 12-methyl-3-oxo-tetra-decanoyl-ACPNADP+ oxidoreductase, EC 1.1.1.100
   12-methyl-3-oxo-tetra-decanoyl-ACP + H+ + NADPH <=> 12-methyl-3-hydroxy-tetra-decanoyl-ACP + NADP+  (cytosol)
   Genes: ERR2221393.contigs.RAST.CDS.2252 or ERR2221393.contigs.RAST.CDS.370 or ERR2221393.contigs.RAST.CDS.287

59. 12-methyl-3-hydroxy-tetra-decanoyl-ACP hydro-lyase, EC 4.2.1.59
   12-methyl-3-hydroxy-tetra-decanoyl-ACP => 12-methyl-trans-tetra-dec-2-enoyl-ACP + H2O  (cytosol)

60. 12-methyl-trans-tetra-dec-2-enoyl-ACPNAD+ oxidoreductase (A-specific), EC 1.3.1.9
   12-methyl-trans-tetra-dec-2-enoyl-ACP + H+ + NADH => 12-methyl-tetra-decanoyl-ACP + NAD+  (cytosol)

61. 12-methyl-tetra-decanoyl-ACPmalonyl-[acyl-carrier-protein] C-acyltransferase (decarboxylating), EC 2.3.1.41
   12-methyl-tetra-decanoyl-ACP + H+ + Malonyl-[acyl-carrier protein] => 14-methyl-3-oxo-hexa-decanoyl-ACP + acyl carrier protein + CO2  (cytosol)
   Genes: ERR2221393.contigs.RAST.CDS.369 and ERR2221393.contigs.RAST.CDS.374

62. 14-methyl-3-oxo-hexa-decanoyl-ACPNADP+ oxidoreductase, EC 1.1.1.100
   14-methyl-3-oxo-hexa-decanoyl-ACP + H+ + NADPH <=> 14-methyl-3-hydroxy-hexa-decanoyl-ACP + NADP+  (cytosol)
   Genes: ERR2221393.contigs.RAST.CDS.287 or ERR2221393.contigs.RAST.CDS.370 or ERR2221393.contigs.RAST.CDS.2252

63. 14-methyl-3-hydroxy-hexa-decanoyl-ACP hydro-lyase, EC 4.2.1.59
   14-methyl-3-hydroxy-hexa-decanoyl-ACP => 14-methyl-trans-hexa-dec-2-enoyl-ACP + H2O  (cytosol)

64. 14mtpalm2eACP[c][e]:nad[c]P+ oxidoreductase (A-specific), EC 1.3.1.10
   14-methyl-trans-hexa-dec-2-enoyl-ACP + H+ + NADPH => 14-methyl-hexa-decanoyl-ACP + NADP+  (cytosol)

65. 4-methyl-pentanoyl-ACPmalonyl-[acyl-carrier-protein] C-acyltransferase (decarboxylating), EC 2.3.1.41
   4-methyl-pentanoyl-ACP + H+ + Malonyl-[acyl-carrier protein] => 6-methyl-3-oxo-heptanoyl-ACP + acyl carrier protein + CO2  (cytosol)
   Genes: ERR2221393.contigs.RAST.CDS.374 and ERR2221393.contigs.RAST.CDS.369

66. 6-methyl-3-oxo-heptanoyl-ACPNADP+ oxidoreductase, EC 1.1.1.100
   6-methyl-3-oxo-heptanoyl-ACP + H+ + NADPH <=> 6-methyl-3-hydroxy-heptanoyl-ACP + NADP+  (cytosol)
   Genes: ERR2221393.contigs.RAST.CDS.2252 or ERR2221393.contigs.RAST.CDS.370 or ERR2221393.contigs.RAST.CDS.287

67. 3-oxoacyl-[acyl-carrier-protein] synthase (n-C6:0), EC 2.3.1.41
   Butyryl-ACP (n-C4:0ACP) + H+ + Malonyl-[acyl-carrier protein] => 3-Oxohexanoyl-[acyl-carrier protein] + acyl carrier protein + CO2  (cytosol)
   Genes: ERR2221393.contigs.RAST.CDS.374 and ERR2221393.contigs.RAST.CDS.369

68. 3-oxoacyl-[acyl-carrier-protein] reductase (n-C6:0), EC 1.1.1.100
   3-Oxohexanoyl-[acyl-carrier protein] + H+ + NADPH <=> (R)-3-Hydroxyhexanoyl-[acyl-carrier protein] + NADP+  (cytosol)
   Genes: ERR2221393.contigs.RAST.CDS.287 or ERR2221393.contigs.RAST.CDS.370 or ERR2221393.contigs.RAST.CDS.2252

69. 6-methyl-heptanoyl-ACPmalonyl-[acyl-carrier-protein] C-acyltransferase (decarboxylating), EC 2.3.1.41
   6-methyl-heptanoyl-ACP + H+ + Malonyl-[acyl-carrier protein] => 8-methyl-3-oxo-nonanoyl-ACP + acyl carrier protein + CO2  (cytosol)
   Genes: ERR2221393.contigs.RAST.CDS.374 and ERR2221393.contigs.RAST.CDS.369

70. 8-methyl-3-oxo-nonanoyl-ACPNADP+ oxidoreductase, EC 1.1.1.100
   8-methyl-3-oxo-nonanoyl-ACP + H+ + NADPH <=> 8-methyl-3-hydroxy-nonanoyl-ACP + NADP+  (cytosol)
   Genes: ERR2221393.contigs.RAST.CDS.287 or ERR2221393.contigs.RAST.CDS.370 or ERR2221393.contigs.RAST.CDS.2252

71. 3-oxoacyl-[acyl-carrier-protein] synthase (n-C8:0), EC 2.3.1.41
   H+ + Hexanoyl-ACP (n-C6:0ACP) + Malonyl-[acyl-carrier protein] => 3-Oxooctanoyl-[acyl-carrier protein] + acyl carrier protein + CO2  (cytosol)
   Genes: ERR2221393.contigs.RAST.CDS.369 and ERR2221393.contigs.RAST.CDS.374

72. 3-oxoacyl-[acyl-carrier-protein] reductase (n-C8:0), EC 1.1.1.100
   3-Oxooctanoyl-[acyl-carrier protein] + H+ + NADPH <=> (R)-3-Hydroxyoctanoyl-[acyl-carrier protein] + NADP+  (cytosol)
   Genes: ERR2221393.contigs.RAST.CDS.370 or ERR2221393.contigs.RAST.CDS.287 or ERR2221393.contigs.RAST.CDS.2252

73. 8-methyl-nonanoyl-ACPmalonyl-[acyl-carrier-protein] C-acyltransferase (decarboxylating), EC 2.3.1.41
   8-methyl-nonanoyl-ACP + H+ + Malonyl-[acyl-carrier protein] => 10-methyl-3-oxo-undecanoyl-ACP + acyl carrier protein + CO2  (cytosol)
   Genes: ERR2221393.contigs.RAST.CDS.369 and ERR2221393.contigs.RAST.CDS.374

74. 10-methyl-3-oxo-undecanoyl-ACPNADP+ oxidoreductase, EC 1.1.1.100
   10-methyl-3-oxo-undecanoyl-ACP + H+ + NADPH <=> 10-methyl-3-hydroxy-undecanoyl-ACP + NADP+  (cytosol)
   Genes: ERR2221393.contigs.RAST.CDS.2252 or ERR2221393.contigs.RAST.CDS.287 or ERR2221393.contigs.RAST.CDS.370

75. Fatty-Acid- Coenzyme A Ligase (Tetradecanoate), EC 6.2.1.3
   ATP + CoA + tetradecanoate (n-C14:0) => AMP + Diphosphate + Tetradecanoyl-CoA (n-C14:0CoA)  (cytosol)
   Genes: ERR2221393.contigs.RAST.CDS.1979 or ERR2221393.contigs.RAST.CDS.266

76. C160 Fatty Acid Activation, EC 6.2.1.3
   ATP + CoA + Hexadecanoate (n-C16:0) => AMP + Palmitoyl-CoA (n-C16:0CoA) + Diphosphate  (cytosol)
   Genes: ERR2221393.contigs.RAST.CDS.266 or ERR2221393.contigs.RAST.CDS.1979

77. Fatty-Acid- Coenzyme A Ligase (Hexadecenoate)
   ATP + CoA + Hexadecenoate (n-C16:1) <=> AMP + Hexadecenoyl-CoA (n-C16:1CoA) + Diphosphate  (cytosol)
   Genes: ERR2221393.contigs.RAST.CDS.1979 or ERR2221393.contigs.RAST.CDS.266

78. C180 Fatty Acid Activation, EC 6.2.1.3
   ATP + CoA + octadecanoate (n-C18:0) => AMP + Diphosphate + Stearoyl-CoA (n-C18:0CoA)  (cytosol)
   Genes: ERR2221393.contigs.RAST.CDS.1979 or ERR2221393.contigs.RAST.CDS.266

79. C181 Fatty Acid Activation, EC 6.2.1.3
   ATP + CoA + octadecenoate (n-C18:1) => AMP + Octadecenoyl-CoA (n-C18:1CoA) + Diphosphate  (cytosol)
   Genes: ERR2221393.contigs.RAST.CDS.266 or ERR2221393.contigs.RAST.CDS.1979

80. fatty-acid--CoA ligase (ANTEISO15), EC 6.2.1.3
   ATP + CoA + Fatty acid (Anteiso-C15:0) <=> fa4coa,Anteiso-C15:0 CoA Anteisopentadecanoyl-CoA + AMP + Diphosphate  (cytosol)
   Genes: ERR2221393.contigs.RAST.CDS.1979 or ERR2221393.contigs.RAST.CDS.266

81. fatty-acid--CoA ligase (ANTEISO17), EC 6.2.1.3
   ATP + CoA + Fatty acid (Anteiso-C17:0) <=> fa12coa,Anteiso-C17:0 CoA Anteisoheptadecanoyl-CoA + AMP + Diphosphate  (cytosol)
   Genes: ERR2221393.contigs.RAST.CDS.1979 or ERR2221393.contigs.RAST.CDS.266

82. fatty-acid--CoA ligase (ISO14), EC 6.2.1.3
   ATP + CoA + Fatty acid (Iso-C14:0) <=> AMP + fa1coa,Iso-C14:0 CoA Isotetradecanoyl-CoA + Diphosphate  (cytosol)
   Genes: ERR2221393.contigs.RAST.CDS.1979 or ERR2221393.contigs.RAST.CDS.266

83. fatty-acid--CoA ligase (ISO15), EC 6.2.1.3
   ATP + CoA + Fatty acid (Iso-C15:0) <=> AMP + fa3coa,Iso-C15:0 CoA Isopentadecanoyl-CoA + Diphosphate  (cytosol)
   Genes: ERR2221393.contigs.RAST.CDS.266 or ERR2221393.contigs.RAST.CDS.1979

84. fatty-acid--CoA ligase (ISO16), EC 6.2.1.3
   ATP + CoA + Fatty acid (iso-C16:0) <=> AMP + fa6coa,Iso-C16:0 CoA Isohexadecanoyl-CoA + Diphosphate  (cytosol)
   Genes: ERR2221393.contigs.RAST.CDS.1979 or ERR2221393.contigs.RAST.CDS.266

85. fatty-acid--CoA ligase (ISO17), EC 6.2.1.3
   ATP + CoA + Fatty acid (Iso-C17:0) <=> AMP + fa11coa, Iso-C17:0 CoA Isoheptadecanoyl-CoA + Diphosphate  (cytosol)
   Genes: ERR2221393.contigs.RAST.CDS.266 or ERR2221393.contigs.RAST.CDS.1979

86. beta-ketoacyl-ACP synthase, EC 2.3.1.41
   Acetyl-ACP + H+ + Malonyl-[acyl-carrier protein] => acyl carrier protein + Acetoacetyl-ACP + CO2  (cytosol)
   Genes: ERR2221393.contigs.RAST.CDS.374 and ERR2221393.contigs.RAST.CDS.369

87. 3-oxoacyl-[acyl-carrier-protein] reductase (n-C4:0), EC 1.1.1.100
   Acetoacetyl-ACP + H+ + NADPH <=> (3R)-3-Hydroxyacyl-[acyl-carrier protein] + NADP+  (cytosol)
   Genes: ERR2221393.contigs.RAST.CDS.370 or ERR2221393.contigs.RAST.CDS.287 or ERR2221393.contigs.RAST.CDS.2252

Genes: ERR2221393.contigs.RAST.CDS.2252, ERR2221393.contigs.RAST.CDS.370, ERR2221393.contigs.RAST.CDS.287, ERR2221393.contigs.RAST.CDS.369, ERR2221393.contigs.RAST.CDS.374, ERR2221393.contigs.RAST.CDS.1979, ERR2221393.contigs.RAST.CDS.266

Subsystem: Fatty acid synthesis